Pathway: Metabolic pathways - Massilia sp. WG5 (part 5 of 9)
KEGG pathway masw01100
Organism: Massilia sp. WG5 (Prokaryotes > Bacteria > Betaproteobacteria > Massilia)
Derived from the reference map by orthology, which does not show that the pathway is active here.

[Phenylacetate degradation, phenylaxetate => acetyl-CoA/succinyl-CoA (module M00878, partly present)]
Step 1: Phenylacetic acid <=> Phenylacetyl-CoA. ATP + Phenylacetic acid + CoA <=> AMP + Diphosphate + Phenylacetyl-CoA (R02539, EC 6.2.1.30). Catalysed by phenylacetate-CoA ligase: AM586_24765.
Step 2: Phenylacetyl-CoA <=> 2-(1,2-Epoxy-1,2-dihydrophenyl)acetyl-CoA. Phenylacetyl-CoA + Oxygen + NADPH + H+ <=> 2-(1,2-Epoxy-1,2-dihydrophenyl)acetyl-CoA + H2O + NADP+ (R09838, EC 1.14.13.149). Catalysed by ring-1,2-phenylacetyl-CoA epoxidase subunit PaaA: AM586_24805; ring-1,2-phenylacetyl-CoA epoxidase subunit PaaB: paaB (AM586_24800); ring-1,2-phenylacetyl-CoA epoxidase subunit PaaC: AM586_24795; ring-1,2-phenylacetyl-CoA epoxidase subunit PaaD: AM586_24790; ring-1,2-phenylacetyl-CoA epoxidase subunit PaaE: AM586_24785.
Step 3: 2-(1,2-Epoxy-1,2-dihydrophenyl)acetyl-CoA <=> 2-Oxepin-2(3H)-ylideneacetyl-CoA (R09837, EC 5.3.3.18). Catalysed by 2-(1,2-epoxy-1,2-dihydrophenyl)acetyl-CoA isomerase: AM586_24780.
Step 4: 2-Oxepin-2(3H)-ylideneacetyl-CoA <=> 3-Oxo-5,6-dehydrosuberyl-CoA semialdehyde. 2-Oxepin-2(3H)-ylideneacetyl-CoA + H2O <=> 3-Oxo-5,6-dehydrosuberyl-CoA semialdehyde (R09836, EC 3.3.2.12). Catalysed by oxepin-CoA hydrolase / 3-oxo-5,6-dehydrosuberyl-CoA semialdehyde dehydrogenase: AM586_24750.
Step 5: 3-Oxo-5,6-dehydrosuberyl-CoA semialdehyde <=> 3-Oxo-5,6-dehydrosuberyl-CoA. 3-Oxo-5,6-dehydrosuberyl-CoA semialdehyde + NADP+ + H2O <=> 3-Oxo-5,6-dehydrosuberyl-CoA + NADPH + H+ (R09820, EC 1.2.1.91). Catalysed by oxepin-CoA hydrolase / 3-oxo-5,6-dehydrosuberyl-CoA semialdehyde dehydrogenase: AM586_24750.
Step 6: 3-Oxo-5,6-dehydrosuberyl-CoA <=> 5-Carboxy-2-pentenoyl-CoA. 3-Oxo-5,6-dehydrosuberyl-CoA + CoA <=> 5-Carboxy-2-pentenoyl-CoA + Acetyl-CoA (R09839, EC 2.3.1.223). Catalysed by 2-(1,2-epoxy-1,2-dihydrophenyl)acetyl-CoA isomerase: AM586_24780.
Step 7: 5-Carboxy-2-pentenoyl-CoA <=> (3S)-3-Hydroxyadipyl-CoA. 5-Carboxy-2-pentenoyl-CoA + H2O <=> (3S)-3-Hydroxyadipyl-CoA (R06942, EC 4.2.1.17). Catalysed by enoyl-CoA hydratase: AM586_13350.
Step 8: (3S)-3-Hydroxyadipyl-CoA <=> 3-Oxoadipyl-CoA. (3S)-3-Hydroxyadipyl-CoA + NAD+ <=> 3-Oxoadipyl-CoA + NADH + H+ (R06941, EC 1.1.1.157). Catalysed by 3-hydroxybutyryl-CoA dehydrogenase: AM586_03555, AM586_13345, AM586_16880, AM586_24775.
Step 9: 3-Oxoadipyl-CoA <=> Succinyl-CoA. Succinyl-CoA + Acetyl-CoA <=> CoA + 3-Oxoadipyl-CoA (R00829, EC 2.3.1.16). Catalysed by acetyl-CoA acyltransferase: AM586_03715.

[C5 isoprenoid biosynthesis, non-mevalonate pathway (module M00096, partly present)]
Step 1: D-Glyceraldehyde 3-phosphate + Pyruvate <=> 1-Deoxy-D-xylulose 5-phosphate. Pyruvate + D-Glyceraldehyde 3-phosphate <=> 1-Deoxy-D-xylulose 5-phosphate + CO2 (R05636, EC 2.2.1.7). Catalysed by 1-deoxy-D-xylulose-5-phosphate synthase: AM586_05270.
Step 2: 1-Deoxy-D-xylulose 5-phosphate <=> 2-C-Methyl-D-erythritol 4-phosphate. 2-C-Methyl-D-erythritol 4-phosphate + NADP+ <=> 1-Deoxy-D-xylulose 5-phosphate + NADPH + H+ (R05688, EC 1.1.1.267). Catalysed by 1-deoxy-D-xylulose-5-phosphate reductoisomerase: AM586_17050.
Step 3: 2-C-Methyl-D-erythritol 4-phosphate <=> 4-(Cytidine 5'-diphospho)-2-C-methyl-D-erythritol. 2-C-Methyl-D-erythritol 4-phosphate + CTP <=> 4-(Cytidine 5'-diphospho)-2-C-methyl-D-erythritol + Diphosphate (R05633, EC 2.7.7.60). Catalysed by 2-C-methyl-D-erythritol 4-phosphate cytidylyltransferase: AM586_19825.
Step 4: 4-(Cytidine 5'-diphospho)-2-C-methyl-D-erythritol <=> 2-Phospho-4-(cytidine 5'-diphospho)-2-C-methyl-D-erythritol. 4-(Cytidine 5'-diphospho)-2-C-methyl-D-erythritol + ATP <=> 2-Phospho-4-(cytidine 5'-diphospho)-2-C-methyl-D-erythritol + ADP (R05634, EC 2.7.1.148). Catalysed by 4-diphosphocytidyl-2-C-methyl-D-erythritol kinase: ipk (AM586_03015).
Step 5: 2-Phospho-4-(cytidine 5'-diphospho)-2-C-methyl-D-erythritol <=> 2-C-Methyl-D-erythritol 2,4-cyclodiphosphate. 2-Phospho-4-(cytidine 5'-diphospho)-2-C-methyl-D-erythritol <=> 2-C-Methyl-D-erythritol 2,4-cyclodiphosphate + CMP (R05637, EC 4.6.1.12). Catalysed by 2-C-methyl-D-erythritol 2,4-cyclodiphosphate synthase: AM586_19820.
Step 6: 2-C-Methyl-D-erythritol 2,4-cyclodiphosphate <=> 1-Hydroxy-2-methyl-2-butenyl 4-diphosphate. 2-C-Methyl-D-erythritol 2,4-cyclodiphosphate + 2 Reduced ferredoxin <=> 1-Hydroxy-2-methyl-2-butenyl 4-diphosphate + H2O + 2 Oxidized ferredoxin (R08689, EC 1.17.7.1). Catalysed by (E)-4-hydroxy-3-methylbut-2-enyl-diphosphate synthase: ispG (AM586_20485). Alternatively: 1-Hydroxy-2-methyl-2-butenyl 4-diphosphate + H2O + Oxidized flavodoxin <=> 2-C-Methyl-D-erythritol 2,4-cyclodiphosphate + Reduced flavodoxin (R10859, EC 1.17.7.3). Catalysed by (E)-4-hydroxy-3-methylbut-2-enyl-diphosphate synthase: ispG.
Step 7: 1-Hydroxy-2-methyl-2-butenyl 4-diphosphate <=> Isopentenyl diphosphate. 1-Hydroxy-2-methyl-2-butenyl 4-diphosphate + 2 Reduced ferredoxin + 2 H+ <=> Isopentenyl diphosphate + 2 Oxidized ferredoxin + H2O (R05884, EC 1.17.7.4). Catalysed by 4-hydroxy-3-methylbut-2-en-1-yl diphosphate reductase: ispH (AM586_22810).
Step 8: Isopentenyl diphosphate <=> Dimethylallyl diphosphate. Reaction R01123. No gene is listed for this step.

[De novo pyrimidine biosynthesis, glutamine (+ PRPP) => UMP (module M00051, partly present)]
Step 1: L-Glutamine <=> Carbamoyl phosphate. 2 ATP + L-Glutamine + HCO3- + H2O <=> 2 ADP + Orthophosphate + L-Glutamate + Carbamoyl phosphate (R00575, EC 6.3.5.5). Catalysed by carbamoyl-phosphate synthase large subunit: carB (AM586_10740); carbamoyl-phosphate synthase small subunit: AM586_10735.
Step 2: Carbamoyl phosphate <=> N-Carbamoyl-L-aspartate. Carbamoyl phosphate + L-Aspartate <=> Orthophosphate + N-Carbamoyl-L-aspartate (R01397, EC 2.1.3.2). Catalysed by aspartate carbamoyltransferase catalytic subunit: pyrB (AM586_24280).
Step 3: N-Carbamoyl-L-aspartate <=> (S)-Dihydroorotate. (S)-Dihydroorotate + H2O <=> N-Carbamoyl-L-aspartate (R01993, EC 3.5.2.3). Catalysed by dihydroorotase: AM586_24275, AM586_26380.
Step 4: (S)-Dihydroorotate <=> Orotate. (S)-Dihydroorotate + Quinone <=> Orotate + Hydroquinone (R01868, EC 1.3.5.2). Catalysed by dihydroorotate dehydrogenase: AM586_22715.
Step 5: Orotate + 5-Phospho-alpha-D-ribose 1-diphosphate <=> Orotidine 5'-phosphate. Orotidine 5'-phosphate + Diphosphate <=> Orotate + 5-Phospho-alpha-D-ribose 1-diphosphate (R01870, EC 2.4.2.10). Catalysed by orotate phosphoribosyltransferase: AM586_04790.
Step 6: Orotidine 5'-phosphate <=> UMP. Orotidine 5'-phosphate <=> UMP + CO2 (R00965, EC 4.1.1.23). Catalysed by orotidine-5'-phosphate decarboxylase: pyrF (AM586_07445).

[NAD biosynthesis, tryptophan => quinolinate => NAD (module M00912, partly present)]
Step 1: L-Tryptophan <=> L-Formylkynurenine. L-Tryptophan + Oxygen <=> L-Formylkynurenine (R00678, EC 1.13.11.11). Catalysed by tryptophan 2,3-dioxygenase: AM586_19310.
Step 2: L-Formylkynurenine <=> L-Kynurenine. L-Formylkynurenine + H2O <=> Formate + L-Kynurenine (R01959, EC 3.5.1.9). Catalysed by arylformamidase: AM586_19300.
Step 3: L-Kynurenine <=> 3-Hydroxy-L-kynurenine. Reaction R01960. No gene is listed for this step.
Step 4: 3-Hydroxy-L-kynurenine <=> 3-Hydroxyanthranilate. 3-Hydroxy-L-kynurenine + H2O <=> 3-Hydroxyanthranilate + L-Alanine (R02668, EC 3.7.1.3). Catalysed by kynureninase: AM586_19305.
Step 5: 3-Hydroxyanthranilate <=> 2-Amino-3-carboxymuconate semialdehyde. Reaction R02665. No gene is listed for this step.
Step 6: 2-Amino-3-carboxymuconate semialdehyde <=> Quinolinate. Quinolinate + H2O <=> 2-Amino-3-carboxymuconate semialdehyde (R04293). Non-enzymatic.
Step 7: Quinolinate <=> Nicotinate D-ribonucleotide. Reaction R03348 (AM586_14990, AM586_27425, AM586_27610, AM586_27675), as in step 3 of module M00115.
Step 8: Nicotinate D-ribonucleotide <=> Deamino-NAD+. Reaction R03005 (AM586_23600), as in step 4 of module M00115.
Step 9: Deamino-NAD+ <=> NAD+. Reaction R00257 (nadE), as in step 5 of module M00115.

[Thiamine biosynthesis, prokaryotes, AIR (+ DXP/tyrosine) => TMP/TPP (module M00127, partly present)]
Step 1: Sulfur-carrier protein <=> Adenylyl-[sulfur-carrier protein]. Reaction R07459. No gene is listed for this step.
Step 2: Adenylyl-[sulfur-carrier protein] <=> Thiocarboxy-[sulfur-carrier protein]. Reaction R07461. No gene is listed for this step.
Step 3: New starting compound: L-Tyrosine <=> Iminoglycine. Reaction R10246. No gene is listed for this step.
Step 4: 1-Deoxy-D-xylulose 5-phosphate + Iminoglycine + Thiocarboxy-[sulfur-carrier protein] <=> 2-[(2R,5Z)-2-Carboxy-4-methylthiazol-5(2H)-ylidene]ethyl phosphate. 1-Deoxy-D-xylulose 5-phosphate + Iminoglycine + Thiocarboxy-[sulfur-carrier protein] <=> 2-[(2R,5Z)-2-Carboxy-4-methylthiazol-5(2H)-ylidene]ethyl phosphate + Sulfur-carrier protein + 2 H2O (R10247, EC 2.8.1.10). Catalysed by thiazole synthase: AM586_03480.
Step 5: 2-[(2R,5Z)-2-Carboxy-4-methylthiazol-5(2H)-ylidene]ethyl phosphate <=> 2-(2-Carboxy-4-methylthiazol-5-yl)ethyl phosphate. Reaction R09977. No gene is listed for this step.
Step 6: New starting compound: Aminoimidazole ribotide <=> 4-Amino-2-methyl-5-(phosphooxymethyl)pyrimidine. Aminoimidazole ribotide + S-Adenosyl-L-methionine <=> 4-Amino-2-methyl-5-(phosphooxymethyl)pyrimidine + 5'-Deoxyadenosine + L-Methionine + Formate + CO (R03472, EC 4.1.99.17). Catalysed by phosphomethylpyrimidine synthase: AM586_03490.
Step 7: 4-Amino-2-methyl-5-(phosphooxymethyl)pyrimidine <=> 4-Amino-5-hydroxymethyl-2-methylpyrimidine diphosphate. ATP + 4-Amino-2-methyl-5-(phosphooxymethyl)pyrimidine <=> ADP + 4-Amino-5-hydroxymethyl-2-methylpyrimidine diphosphate (R04509, EC 2.7.4.7). Catalysed by hydroxymethylpyrimidine/phosphomethylpyrimidine kinase: AM586_03475, AM586_24335.
Step 8: 4-Amino-5-hydroxymethyl-2-methylpyrimidine diphosphate + 2-(2-Carboxy-4-methylthiazol-5-yl)ethyl phosphate <=> Thiamin monophosphate. 4-Amino-5-hydroxymethyl-2-methylpyrimidine diphosphate + 2-(2-Carboxy-4-methylthiazol-5-yl)ethyl phosphate <=> Thiamin monophosphate + Diphosphate + CO2 (R10712, EC 2.5.1.3). Catalysed by thiamine-phosphate pyrophosphorylase: AM586_03470.
Step 9: Thiamin monophosphate <=> Thiamin diphosphate. ATP + Thiamin monophosphate <=> ADP + Thiamin diphosphate (R00617, EC 2.7.4.16). Catalysed by thiamine-monophosphate kinase: AM586_25170.

[Pyridoxal phosphate biosynthesis, erythrose-4P => pyridoxal-P (module M00124, partly present)]
Step 1: D-Erythrose 4-phosphate <=> 4-Phospho-D-erythronate. Reaction R01825. No gene is listed for this step.
Step 2: 4-Phospho-D-erythronate <=> 2-Oxo-3-hydroxy-4-phosphobutanoate. Reaction R04210. No gene is listed for this step.
Step 3: 2-Oxo-3-hydroxy-4-phosphobutanoate <=> O-Phospho-4-hydroxy-L-threonine. O-Phospho-4-hydroxy-L-threonine + 2-Oxoglutarate <=> 2-Oxo-3-hydroxy-4-phosphobutanoate + L-Glutamate (R05085, EC 2.6.1.52). Catalysed by phosphoserine aminotransferase: AM586_08270.
Step 4: O-Phospho-4-hydroxy-L-threonine <=> 2-Amino-3-oxo-4-phosphonooxybutyrate. O-Phospho-4-hydroxy-L-threonine + NAD+ <=> 2-Amino-3-oxo-4-phosphonooxybutyrate + NADH + H+ (R05681, EC 1.1.1.262). Catalysed by 4-hydroxythreonine-4-phosphate dehydrogenase: pdxA (AM586_25945).
Step 5: 2-Amino-3-oxo-4-phosphonooxybutyrate <=> 3-Amino-2-oxopropyl phosphate. 2-Amino-3-oxo-4-phosphonooxybutyrate <=> 3-Amino-2-oxopropyl phosphate + CO2 (R07406, EC 1.1.1.262). Catalysed by 4-hydroxythreonine-4-phosphate dehydrogenase: pdxA.
Step 6: 3-Amino-2-oxopropyl phosphate <=> Pyridoxine phosphate. 3-Amino-2-oxopropyl phosphate + 1-Deoxy-D-xylulose 5-phosphate <=> Pyridoxine phosphate + Orthophosphate + 2 H2O (R05838, EC 2.6.99.2). Catalysed by pyridoxine 5-phosphate synthase: AM586_18870.
Step 7: Pyridoxine phosphate <=> Pyridoxal phosphate. Pyridoxine phosphate + Oxygen <=> Hydrogen peroxide + Pyridoxal phosphate (R00278, EC 1.4.3.5). Catalysed by pyridoxamine 5'-phosphate oxidase: AM586_25230.

[Ornithine biosynthesis, glutamate => ornithine (module M00028, partly present)]
Step 1: L-Glutamate <=> N-Acetyl-L-glutamate. Acetyl-CoA + L-Glutamate <=> CoA + N-Acetyl-L-glutamate (R00259, EC 2.3.1.1). Catalysed by glutamate N-acetyltransferase / amino-acid N-acetyltransferase: argJ (AM586_05860); amino-acid N-acetyltransferase: AM586_21890.
Step 2: N-Acetyl-L-glutamate <=> N-Acetyl-L-glutamate 5-phosphate. ATP + N-Acetyl-L-glutamate <=> ADP + N-Acetyl-L-glutamate 5-phosphate (R02649, EC 2.7.2.8). Catalysed by acetylglutamate kinase: AM586_01320.
Step 3: N-Acetyl-L-glutamate 5-phosphate <=> N-Acetyl-L-glutamate 5-semialdehyde. N-Acetyl-L-glutamate 5-semialdehyde + Orthophosphate + NADP+ <=> N-Acetyl-L-glutamate 5-phosphate + NADPH + H+ (R03443, EC 1.2.1.38). Catalysed by N-acetyl-gamma-glutamyl-phosphate reductase: AM586_05030.
Step 4: N-Acetyl-L-glutamate 5-semialdehyde <=> N-Acetylornithine. Reaction R02283. No gene is listed for this step.
Step 5: N-Acetylornithine <=> L-Ornithine. N-Acetylornithine + L-Glutamate <=> L-Ornithine + N-Acetyl-L-glutamate (R02282, EC 2.3.1.35). Catalysed by glutamate N-acetyltransferase / amino-acid N-acetyltransferase: argJ.

[ADP-LDmanHep biosynthesis, sedoheptulose-7P => ADP-LDmanHep (module M00064, partly present)]
Step 1: Sedoheptulose 7-phosphate <=> D-glycero-beta-D-manno-Heptose 7-phosphate (R05645, EC 5.3.1.28). Catalysed by D-sedoheptulose 7-phosphate isomerase: AM586_00845, AM586_17265.
Step 2: D-glycero-beta-D-manno-Heptose 7-phosphate <=> D-glycero-beta-D-manno-Heptose 1,7-bisphosphate. ATP + D-glycero-beta-D-manno-Heptose 7-phosphate <=> ADP + D-glycero-beta-D-manno-Heptose 1,7-bisphosphate (R05646, EC 2.7.1.167). Catalysed by D-glycero-beta-D-manno-heptose-7-phosphate kinase: AM586_08325.
Step 3: D-glycero-beta-D-manno-Heptose 1,7-bisphosphate <=> D-glycero-beta-D-manno-Heptose 1-phosphate. D-glycero-beta-D-manno-Heptose 1,7-bisphosphate + H2O <=> D-glycero-beta-D-manno-Heptose 1-phosphate + Orthophosphate (R05647, EC 3.1.3.82). Catalysed by D-glycero-D-manno-heptose 1,7-bisphosphate phosphatase: AM586_20885, AM586_24220.
Step 4: D-glycero-beta-D-manno-Heptose 1-phosphate <=> ADP-D-glycero-beta-D-manno-heptose. ATP + D-glycero-beta-D-manno-Heptose 1-phosphate <=> Diphosphate + ADP-D-glycero-beta-D-manno-heptose (R05644, EC 2.7.7.70). Catalysed by D-glycero-beta-D-manno-heptose 1-phosphate adenylyltransferase: AM586_05455.
Step 5: ADP-D-glycero-beta-D-manno-heptose <=> ADP-L-glycero-beta-D-manno-heptose. Reaction R05176. No gene is listed for this step.

[C10-C20 isoprenoid biosynthesis, bacteria (module M00364, partly present)]
Step 1: Dimethylallyl diphosphate + Isopentenyl diphosphate <=> Geranyl diphosphate. Dimethylallyl diphosphate + Isopentenyl diphosphate <=> Diphosphate + Geranyl diphosphate (R01658, EC 2.5.1.1). Catalysed by farnesyl diphosphate synthase: AM586_05265; geranylgeranyl diphosphate synthase, type II: AM586_05610.
Step 2: Geranyl diphosphate + Isopentenyl diphosphate <=> trans,trans-Farnesyl diphosphate. Geranyl diphosphate + Isopentenyl diphosphate <=> Diphosphate + trans,trans-Farnesyl diphosphate (R02003, EC 2.5.1.10). Catalysed by farnesyl diphosphate synthase: AM586_05265; geranylgeranyl diphosphate synthase, type II: AM586_05610.
Step 3: trans,trans-Farnesyl diphosphate + Isopentenyl diphosphate <=> Geranylgeranyl diphosphate. trans,trans-Farnesyl diphosphate + Isopentenyl diphosphate <=> Diphosphate + Geranylgeranyl diphosphate (R02061, EC 2.5.1.29). Catalysed by geranylgeranyl diphosphate synthase, type II: AM586_05610.

[Methionine degradation (module M00035, partly present)]
Step 1: L-Methionine <=> S-Adenosyl-L-methionine. Orthophosphate + Diphosphate + S-Adenosyl-L-methionine <=> ATP + L-Methionine + H2O (R00177, EC 2.5.1.6). Catalysed by S-adenosylmethionine synthetase: AM586_02190, AM586_13880.
Step 2: S-Adenosyl-L-methionine <=> S-Adenosyl-L-homocysteine. Reaction R04858. No gene is listed for this step.
Step 3: S-Adenosyl-L-homocysteine <=> L-Homocysteine. S-Adenosyl-L-homocysteine + H2O <=> Adenosine + L-Homocysteine (R00192, EC 3.13.2.1). Catalysed by adenosylhomocysteinase: AM586_02195.
Step 4: L-Serine + L-Homocysteine <=> L-Cystathionine. Reaction R01290 (AM586_15485), as in step 1 of module M00338.

[C1-unit interconversion, prokaryotes (module M00140, partly present)]
Step 1: Tetrahydrofolate <=> 5,10-Methylenetetrahydrofolate. Reaction R00945 (glyA), as in step 6 of module M00532.
Step 2: 5,10-Methylenetetrahydrofolate <=> 5,10-Methenyltetrahydrofolate. 5,10-Methylenetetrahydrofolate + NADP+ <=> 5,10-Methenyltetrahydrofolate + NADPH (R01220, EC 1.5.1.5). Catalysed by methylenetetrahydrofolate dehydrogenase (NADP+) / methenyltetrahydrofolate cyclohydrolase: AM586_23105.
Step 3: 5,10-Methenyltetrahydrofolate <=> 10-Formyltetrahydrofolate. 5,10-Methenyltetrahydrofolate + H2O <=> 10-Formyltetrahydrofolate + H+ (R01655, EC 3.5.4.9). Catalysed by methylenetetrahydrofolate dehydrogenase (NADP+) / methenyltetrahydrofolate cyclohydrolase: AM586_23105.
Step 4: 10-Formyltetrahydrofolate <=> Tetrahydrofolate. Reaction R00943. No gene is listed for this step.

[Pantothenate biosynthesis, valine/L-aspartate => pantothenate (module M00119, partly present)]
Step 1: L-Valine <=> 3-Methyl-2-oxobutanoic acid. Reaction R01214 (AM586_09600), as in step 5 of module M00019.
Step 2: 3-Methyl-2-oxobutanoic acid <=> 2-Dehydropantoate. 5,10-Methylenetetrahydrofolate + 3-Methyl-2-oxobutanoic acid + H2O <=> Tetrahydrofolate + 2-Dehydropantoate (R01226, EC 2.1.2.11). Catalysed by 3-methyl-2-oxobutanoate hydroxymethyltransferase: panB (AM586_25565).
Step 3: 2-Dehydropantoate <=> (R)-Pantoate. Reaction R02472. No gene is listed for this step.
Step 4: New starting compound: L-Aspartate <=> beta-Alanine. Reaction R00489. No gene is listed for this step.
Step 5: (R)-Pantoate + beta-Alanine <=> Pantothenate. ATP + (R)-Pantoate + beta-Alanine <=> AMP + Diphosphate + Pantothenate (R02473, EC 6.3.2.1). Catalysed by pantoate--beta-alanine ligase: AM586_19215.

[Entner-Doudoroff pathway, glucose-6P => glyceraldehyde-3P + pyruvate (module M00008, partly present)]
Step 1: beta-D-Glucose 6-phosphate <=> D-Glucono-1,5-lactone 6-phosphate. Reaction R02736 (AM586_16250, AM586_21975), as in step 1 of module M00004.
Step 2: D-Glucono-1,5-lactone 6-phosphate <=> 6-Phospho-D-gluconate. Reaction R02035. No gene is listed for this step.
Step 3: 6-Phospho-D-gluconate <=> 2-Dehydro-3-deoxy-6-phospho-D-gluconate. 6-Phospho-D-gluconate <=> 2-Dehydro-3-deoxy-6-phospho-D-gluconate + H2O (R02036, EC 4.2.1.12). Catalysed by phosphogluconate dehydratase: AM586_21955.
Step 4: 2-Dehydro-3-deoxy-6-phospho-D-gluconate <=> D-Glyceraldehyde 3-phosphate + Pyruvate (R05605, EC 4.1.2.14). Catalysed by 2-dehydro-3-deoxyphosphogluconate aldolase / (4S)-4-hydroxy-2-oxoglutarate aldolase: AM586_21950.

[Assimilatory sulfate reduction, sulfate => H2S (module M00176, partly present)]
Step 1: Sulfate <=> Adenylyl sulfate. ATP + Sulfate <=> Diphosphate + Adenylyl sulfate (R00529, EC 2.7.7.4). Catalysed by sulfate adenylyltransferase subunit 1: AM586_09025; sulfate adenylyltransferase subunit 2: AM586_09030.
Step 2: Adenylyl sulfate <=> 3'-Phosphoadenylyl sulfate. Reaction R00509. No gene is listed for this step.
Step 3: 3'-Phosphoadenylyl sulfate <=> Sulfite. Thioredoxin + 3'-Phosphoadenylyl sulfate <=> Thioredoxin disulfide + Sulfite + Adenosine 3',5'-bisphosphate (R02021, EC 1.8.4.8). Catalysed by phosphoadenosine phosphosulfate reductase: AM586_09035.
Step 4: Sulfite <=> Hydrogen sulfide. Hydrogen sulfide + 3 NADP+ + 3 H2O <=> Sulfite + 3 NADPH + 3 H+ (R00858, EC 1.8.1.2). Catalysed by sulfite reductase (NADPH) flavoprotein alpha-component: AM586_20650; sulfite reductase (NADPH) hemoprotein beta-component: AM586_09045.

[Isoleucine biosynthesis, pyruvate => 2-oxobutanoate (module M00535, partly present)]
Step 1: Pyruvate <=> (R)-2-Methylmalate. Reaction R07399. No gene is listed for this step.
Step 2: (R)-2-Methylmalate <=> 2-Methylmaleate. (R)-2-Methylmalate <=> 2-Methylmaleate + H2O (R03896, EC 4.2.1.35). Catalysed by 3-isopropylmalate/(R)-2-methylmalate dehydratase large subunit: AM586_15080, AM586_21200; 3-isopropylmalate/(R)-2-methylmalate dehydratase small subunit: AM586_15085, AM586_21195.
Step 3: 2-Methylmaleate <=> D-erythro-3-Methylmalate. 2-Methylmaleate + H2O <=> D-erythro-3-Methylmalate (R03898, EC 4.2.1.35). Catalysed by 3-isopropylmalate/(R)-2-methylmalate dehydratase large subunit: AM586_15080, AM586_21200; 3-isopropylmalate/(R)-2-methylmalate dehydratase small subunit: AM586_15085, AM586_21195.
Step 4: D-erythro-3-Methylmalate <=> 2-Oxobutanoate. 2-Oxobutanoate + CO2 + NADH + H+ <=> D-erythro-3-Methylmalate + NAD+ (R00994, EC 1.1.1.85). Catalysed by 3-isopropylmalate dehydrogenase: AM586_21190.

[Und-P-alpha-L-Ara4N biosynthesis, UDP-Glc => UDP-L-Ara4FN => Und-P-alpha-L-Ara4N (module M00761, partly present)]
Step 1: UDP-glucose <=> UDP-glucuronate. Reaction R00286 (AM586_08320), as in step 1 of module M00999.
Step 2: UDP-glucuronate <=> UDP-L-Ara4O. Reaction R07658. No gene is listed for this step.
Step 3: UDP-L-Ara4O <=> UDP-L-Ara4N. Reaction R07659. No gene is listed for this step.
Step 4: UDP-L-Ara4N <=> UDP-L-Ara4FN. Reaction R07660. No gene is listed for this step.
Step 5: UDP-L-Ara4FN <=> Undecaprenyl phosphate alpha-L-Ara4FN. UDP-L-Ara4FN + di-trans,poly-cis-Undecaprenyl phosphate <=> Undecaprenyl phosphate alpha-L-Ara4FN + UDP (R07661, EC 2.4.2.53). Catalysed by undecaprenyl-phosphate 4-deoxy-4-formamido-L-arabinose transferase: AM586_21040.
Step 6: Undecaprenyl phosphate alpha-L-Ara4FN <=> Undecaprenyl phosphate alpha-L-Ara4N. Undecaprenyl phosphate alpha-L-Ara4FN + H2O <=> Undecaprenyl phosphate alpha-L-Ara4N + Formate (R07662, EC 3.5.1.-). Catalysed by undecaprenyl phosphate-alpha-L-ara4FN deformylase: AM586_21055.

[Assimilatory nitrate reduction, nitrate => ammonia (module M00531, partly present)]
Step 1: Nitrate <=> Nitrite. Nitrite + Acceptor + H2O <=> Nitrate + Reduced acceptor (R00798, EC 1.7.99.-). Catalysed by assimilatory nitrate reductase catalytic subunit: AM586_06320.
Step 2: Nitrite <=> Ammonia. Ammonia + 3 NAD+ + 2 H2O <=> Nitrite + 3 NADH + 3 H+ (R00787, EC 1.7.1.15, 1.7.1.4). Catalysed by nitrite reductase (NADH) large subunit: AM586_06305; nitrite reductase (NADH) small subunit: AM586_06310; nitrite reductase [NAD(P)H] large subunit: AM586_06315. Alternatively: Ammonia + 3 NADP+ + 2 H2O <=> Nitrite + 3 NADPH + 3 H+ (R00789, EC 1.7.1.4). Catalysed by nitrite reductase [NAD(P)H] large subunit: AM586_06315.

[Thiamine salvage pathway, HMP/HET => TMP (module M00899, partly present)]
Step 1: 5-(2-Hydroxyethyl)-4-methylthiazole <=> 4-Methyl-5-(2-phosphooxyethyl)thiazole. Reaction R04448. No gene is listed for this step.
Step 2: New starting compound: 4-Amino-5-hydroxymethyl-2-methylpyrimidine <=> 4-Amino-2-methyl-5-(phosphooxymethyl)pyrimidine. ATP + 4-Amino-5-hydroxymethyl-2-methylpyrimidine <=> ADP + 4-Amino-2-methyl-5-(phosphooxymethyl)pyrimidine (R03471, EC 2.7.1.49). Catalysed by hydroxymethylpyrimidine/phosphomethylpyrimidine kinase: AM586_03475, AM586_24335.
Step 3: 4-Amino-2-methyl-5-(phosphooxymethyl)pyrimidine <=> 4-Amino-5-hydroxymethyl-2-methylpyrimidine diphosphate. Reaction R04509 (AM586_03475, AM586_24335), as in step 7 of module M00127.
Step 4: 4-Amino-5-hydroxymethyl-2-methylpyrimidine diphosphate + 4-Methyl-5-(2-phosphooxyethyl)thiazole <=> Thiamin monophosphate. 4-Amino-5-hydroxymethyl-2-methylpyrimidine diphosphate + 4-Methyl-5-(2-phosphooxyethyl)thiazole <=> Diphosphate + Thiamin monophosphate (R03223, EC 2.5.1.3). Catalysed by thiamine-phosphate pyrophosphorylase: AM586_03470.

[Polyamine biosynthesis, arginine => agmatine => putrescine => spermidine (module M00133, partly present)]
Step 1: L-Arginine <=> Agmatine. L-Arginine <=> Agmatine + CO2 (R00566, EC 4.1.1.19). Catalysed by arginine decarboxylase: AM586_13685.
Step 2: Agmatine <=> Putrescine. Reaction R01157. No gene is listed for this step.
Step 3: New starting compound: S-Adenosyl-L-methionine <=> S-Adenosylmethioninamine. Reaction R00178. No gene is listed for this step.
Step 4: S-Adenosylmethioninamine + Putrescine <=> Spermidine. S-Adenosylmethioninamine + Putrescine <=> 5'-Methylthioadenosine + Spermidine (R01920, EC 2.5.1.16). Catalysed by spermidine synthase: AM586_10525.

[Acylglycerol degradation (module M00098, partly present)]
Step 1: Triacylglycerol <=> 1,2-Diacyl-sn-glycerol. Triacylglycerol + H2O <=> 1,2-Diacyl-sn-glycerol + Fatty acid (R02250, EC 3.1.1.3). Catalysed by triacylglycerol lipase: AM586_20290.
Step 2: 1,2-Diacyl-sn-glycerol <=> 1-Acylglycerol. 1,2-Diacyl-sn-glycerol + H2O <=> 1-Acylglycerol + Fatty acid (R02687, EC 3.1.1.3). Catalysed by triacylglycerol lipase: AM586_20290.
Step 3: 1-Acylglycerol <=> Glycerol. Reaction R01351. No gene is listed for this step.

[GDP-DDmanHep biosynthesis, sedoheptulose-7P => GDP-DDmanHep (module M01028, partly present)]
Step 1: Sedoheptulose 7-phosphate <=> D-glycero-alpha-D-manno-Heptose 7-phosphate (R09769, EC 5.3.1.28). Catalysed by D-sedoheptulose 7-phosphate isomerase: AM586_00845, AM586_17265.
Step 2: D-glycero-alpha-D-manno-Heptose 7-phosphate <=> D-glycero-alpha-D-manno-Heptose 1,7-bisphosphate. Reaction R09770. No gene is listed for this step.
Step 3: D-glycero-alpha-D-manno-Heptose 1,7-bisphosphate <=> D-glycero-alpha-D-manno-Heptose 1-phosphate. D-glycero-alpha-D-manno-Heptose 1,7-bisphosphate + H2O <=> D-glycero-alpha-D-manno-Heptose 1-phosphate + Orthophosphate (R09771, EC 3.1.3.83). Catalysed by D-glycero-D-manno-heptose 1,7-bisphosphate phosphatase: AM586_20885, AM586_24220.
Step 4: D-glycero-alpha-D-manno-Heptose 1-phosphate <=> GDP-D-glycero-alpha-D-manno-heptose. Reaction R09772. No gene is listed for this step.

[Dimethylsulfoniopropionate (DMSP) degradation, demethylation pathway, DMSP => methanethiol (module M00990, partly present)]
Step 1: S,S-Dimethyl-beta-propiothetin <=> 3-(Methylthio)propanoate. Reaction R10333. No gene is listed for this step.
Step 2: 3-(Methylthio)propanoate <=> 3-(Methylthio)propanoyl-CoA. ATP + 3-(Methylthio)propanoate + CoA <=> AMP + Diphosphate + 3-(Methylthio)propanoyl-CoA (R10820, EC 6.2.1.44). Catalysed by 3-(methylthio)propionyl---CoA ligase: AM586_14520.
Step 3: 3-(Methylthio)propanoyl-CoA <=> 3-(Methylthio)acryloyl-CoA. 3-(Methylthio)propanoyl-CoA + Acceptor <=> 3-(Methylthio)acryloyl-CoA + Reduced acceptor (R11130, EC 1.3.99.41). Catalysed by 3-(methylsulfanyl)propanoyl-CoA dehydrogenase: AM586_03705, AM586_07705.
Step 4: 3-(Methylthio)acryloyl-CoA <=> Methanethiol + Acetaldehyde. Reaction R10936. No gene is listed for this step.

[Zeaxanthin biosynthesis, lycopene => beta-carotene => zeaxanthin (module M01045, partly present)]
Step 1: Lycopene <=> gamma-Carotene (R05341, EC 5.5.1.19). Catalysed by lycopene beta-cyclase: AM586_05620.
Step 2: gamma-Carotene <=> beta-Carotene (R03824, EC 5.5.1.19). Catalysed by lycopene beta-cyclase: AM586_05620.
Step 3: beta-Carotene => beta-Cryptoxanthin. Reaction R07558. No gene is listed for this step.
Step 4: beta-Cryptoxanthin => Zeaxanthin. Reaction R07559. No gene is listed for this step.

[Further reactions]
- 3-Oxopropanoate <=> 3-Hydroxypropanoate. 3-Hydroxypropanoate + NADP+ <=> 3-Oxopropanoate + NADPH + H+ (R09289, EC 1.1.1.-). Catalysed by 3-hydroxy acid dehydrogenase / malonic semialdehyde reductase: AM586_09355.
- 3-Hydroxypropionyl-CoA <=> Propenoyl-CoA. 3-Hydroxypropionyl-CoA <=> Propenoyl-CoA + H2O (R03045, EC 4.2.1.17). Catalysed by enoyl-CoA hydratase: AM586_13350.
- 3-Methylfumaryl-CoA <=> (3S)-Citramalyl-CoA. 3-Methylfumaryl-CoA + H2O <=> (3S)-Citramalyl-CoA (R09282, EC 4.2.1.153). Catalysed by 3-methylfumaryl-CoA hydratase: AM586_25995.
- 3-Oxo-OPC8-CoA <=> OPC6-CoA. OPC6-CoA + Acetyl-CoA <=> CoA + 3-Oxo-OPC8-CoA (R07891, EC 2.3.1.16). Catalysed by acetyl-CoA acyltransferase: AM586_03715.
- 3-Oxo-OPC6-CoA <=> OPC4-CoA. OPC4-CoA + Acetyl-CoA <=> CoA + 3-Oxo-OPC6-CoA (R07895, EC 2.3.1.16). Catalysed by acetyl-CoA acyltransferase: AM586_03715.
- 3-Oxo-OPC4-CoA <=> (+)-7-Isojasmonic acid CoA. (+)-7-Isojasmonic acid CoA + Acetyl-CoA <=> CoA + 3-Oxo-OPC4-CoA (R07899, EC 2.3.1.16). Catalysed by acetyl-CoA acyltransferase: AM586_03715.
- Acetoacetyl-CoA <=> (R)-3-Hydroxybutanoyl-CoA. (R)-3-Hydroxybutanoyl-CoA + NADP+ <=> Acetoacetyl-CoA + NADPH + H+ (R01977, EC 1.1.1.36). Catalysed by acetoacetyl-CoA reductase: AM586_01545, AM586_09735.
- 2-Oxoglutarate <=> L-Glutamate. L-Glutamate + NADP+ + H2O <=> 2-Oxoglutarate + Ammonia + NADPH + H+ (R00248, EC 1.4.1.13). Catalysed by glutamate synthase (NADPH) large chain: AM586_00535; glutamate synthase (NADPH) small chain: gltD (AM586_00530).
- D-Erythrose 4-phosphate + Glycerone phosphate <=> Sedoheptulose 1,7-bisphosphate. Sedoheptulose 1,7-bisphosphate <=> Glycerone phosphate + D-Erythrose 4-phosphate (R01829, EC 4.1.2.13). Catalysed by fructose-bisphosphate aldolase, class II: AM586_25290.
- 5'-Methylthioadenosine <=> 5-Methylthio-D-ribose. 5'-Methylthioadenosine + H2O <=> Adenine + 5-Methylthio-D-ribose (R01401, EC 3.2.2.9). Catalysed by adenosylhomocysteine nucleosidase: AM586_01155.
- 5'-Methylthioadenosine <=> S-Methyl-5-thio-D-ribose 1-phosphate. 5'-Methylthioadenosine + Orthophosphate <=> Adenine + S-Methyl-5-thio-D-ribose 1-phosphate (R01402, EC 2.4.2.28). Catalysed by purine-nucleoside/S-methyl-5'-thioadenosine phosphorylase / adenosine deaminase: AM586_13290.
- 4-Methylthio-2-oxobutanoic acid <=> L-Methionine. 4-Methylthio-2-oxobutanoic acid + L-Glutamate <=> L-Methionine + 2-Oxoglutarate (R07396, EC 2.6.1.57). Catalysed by aromatic-amino-acid transaminase: AM586_20370.
- Uroporphyrinogen III <=> Precorrin 2. 2 S-Adenosyl-L-methionine + Uroporphyrinogen III <=> 2 S-Adenosyl-L-homocysteine + Precorrin 2 (R03194, EC 2.1.1.107). Catalysed by uroporphyrin-III C-methyltransferase: AM586_09020; uroporphyrin-III C-methyltransferase: AM586_10065.
- Sirohydrochlorin <=> Cobalt-sirohydrochlorin. Sirohydrochlorin + Cobalt ion <=> Cobalt-sirohydrochlorin + 2 H+ (R05807, EC 4.99.1.3). Catalysed by sirohydrochlorin cobaltochelatase: AM586_09010.
- Cobyrinate <=> Cob(II)yrinate a,c diamide. Cobyrinate + 2 L-Glutamine + 2 ATP + 2 H2O <=> Cob(II)yrinate a,c diamide + 2 L-Glutamate + 2 ADP + 2 Orthophosphate (R05815, EC 6.3.5.11). Catalysed by cobyrinic acid a,c-diamide synthase: AM586_04525.
- trans-Anhydromevalonate 5-phosphate <=> Isopentenyl phosphate. trans-Anhydromevalonate 5-phosphate <=> Isopentenyl phosphate + CO2 (R12895, EC 4.1.1.126). Catalysed by flavin prenyltransferase: AM586_00580.
- 5-Oxopentanoate <=> Glutarate. 5-Oxopentanoate + NAD+ + H2O <=> Glutarate + NADH + H+ (R02401, EC 1.2.1.20). Catalysed by succinate-semialdehyde dehydrogenase / glutarate-semialdehyde dehydrogenase: gabD (AM586_11430), AM586_16835, gabD (AM586_25630).
- (S)-2-Hydroxyglutarate <=> 2-Oxoglutarate. (S)-2-Hydroxyglutarate + Quinone <=> 2-Oxoglutarate + Hydroquinone (R12217, EC 1.1.5.13). Catalysed by (S)-2-hydroxyglutarate dehydrogenase: AM586_20400.
- Glutarate <=> Glutaryl-CoA. Glutarate + Succinyl-CoA <=> Glutaryl-CoA + Succinate (R13035, EC 2.8.3.-). Catalysed by glutaryl-CoA transferase: AM586_07560, AM586_13335.
- Glutaryl-CoA <=> Crotonoyl-CoA. Glutaryl-CoA + Electron-transferring flavoprotein <=> Crotonoyl-CoA + Reduced electron-transferring flavoprotein + CO2 (R02488, EC 1.3.8.6). Catalysed by glutaryl-CoA dehydrogenase: AM586_00680, AM586_25250.
- L-2-Aminoadipate <=> 2-Oxoadipate. L-2-Aminoadipate + 2-Oxoglutarate <=> 2-Oxoadipate + L-Glutamate (R01939, EC 2.6.1.39). Catalysed by 2-aminoadipate transaminase: AM586_19375.
- Hydrogenobyrinate <=> Hydrogenobyrinate a,c diamide. Hydrogenobyrinate + 2 L-Glutamine + 2 ATP + 2 H2O <=> Hydrogenobyrinate a,c diamide + 2 Orthophosphate + 2 L-Glutamate + 2 ADP (R05224, EC 6.3.5.9). Catalysed by cobyrinic acid a,c-diamide synthase: AM586_04525.
